Cardiolipin Biosynthesis CL(18:4(6Z,9Z,12Z,15Z)/20:2(11Z,14Z)/16:0/22:6(4Z,7Z,10Z,13Z,16Z,19Z)) (SMP0246442)

Organism: Homo sapiens
Category: Metabolic

Summary
Cardiolipin (CL) is an important component of the inner mitochondrial membrane where it constitutes about 20% of the total lipid composition. It is essential for the optimal function of numerous enzymes that are involved in mitochondrial energy metabolism (Wikipedia). Cardiolipin biosynthesis occurs mainly in the mitochondria, but there also exists an alternative synthesis route for CDP-diacylglycerol that takes place in the endoplasmic reticulum. This second route may supplement this pathway. All membrane-localized enzymes are coloured dark green in the image. First, dihydroxyacetone phosphate (or glycerone phosphate) from glycolysis is used by the cytosolic enzyme glycerol-3-phosphate dehydrogenase [NAD(+)] to synthesize sn-glycerol 3-phosphate. Second, the mitochondrial outer membrane enzyme glycerol-3-phosphate acyltransferase esterifies an acyl-group to the sn-1 position of sn-glycerol 3-phosphate to form 1-acyl-sn-glycerol 3-phosphate (lysophosphatidic acid or LPA). Third, the enzyme 1-acyl-sn-glycerol-3-phosphate acyltransferase converts LPA into phosphatidic acid (PA or 1,2-diacyl-sn-glycerol 3-phosphate) by esterifying an acyl-group to the sn-2 position of the glycerol backbone. PA is then transferred to the inner mitochondrial membrane to continue cardiolipin synthesis. Fourth, magnesium-dependent phosphatidate cytidylyltransferase catalyzes the conversion of PA into CDP-diacylglycerol. Fifth, CDP-diacylglycerol--glycerol-3-phosphate 3-phosphatidyltransferase synthesizes phosphatidylglycerophosphate (PGP). Sixth, phosphatidylglycerophosphatase and protein-tyrosine phosphatase dephosphorylates PGP to form phosphatidylglycerol (PG). Last, cardiolipin synthase catalyzes the synthesis of cardiolipin by transferring a phosphatidyl group from a second CDP-diacylglycerol to PG. It requires a divalent metal cation cofactor.

Reactions among these elements
1. Dihydroxyacetone phosphate + NADH => Glycerol 3-phosphate + NAD; catalyst: Glycerol-3-phosphate dehydrogenase [NAD(+)], cytoplasmic (GPD1)
2. Stearidonoyl-CoA + Glycerol 3-phosphate => Coenzyme A + LysoPA(18:4(6Z,9Z,12Z,15Z)/0:0); catalyst: Glycerol-3-phosphate acyltransferase (GPAM)
3. LysoPA(18:4(6Z,9Z,12Z,15Z)/0:0) + Eicosadienoyl-CoA => Coenzyme A + PA(18:4(6Z,9Z,12Z,15Z)/20:2(11Z,14Z)); catalyst: 1-Acyl-sn-glycerol-3-phosphate acyltransferase epsilon

Proteins
Glycerol-3-phosphate dehydrogenase [NAD(+)], cytoplasmic (GPD1, P21695); 1-Acyl-sn-glycerol-3-phosphate acyltransferase epsilon (AGPAT5, Q9NUQ2); Phosphatidate cytidylyltransferase 2 (CDS2, O95674); CDP-diacylglycerol--glycerol-3-phosphate 3-phosphatidyltransferase, mitochondrial (PGS1, Q32NB8); Phosphatidylglycerophosphatase and protein-tyrosine phosphatase 1 (PTPMT1, Q8WUK0); Cardiolipin synthase (CRLS1, Q9UJA2); Glycerol-3-phosphate acyltransferase

Genes in the diagram
GPAM

Metabolites
CDP-DG(16:0/22:6(4Z,7Z,10Z,13Z,16Z,19Z)); Coenzyme A; Cytidine monophosphate; Cytidine triphosphate; Dihydroxyacetone phosphate; Eicosadienoyl-CoA; Glycerol 3-phosphate; Hydrogen Ion; LysoPA(18:4(6Z,9Z,12Z,15Z)/0:0); NAD; NADH; PA(18:4(6Z,9Z,12Z,15Z)/20:2(11Z,14Z)); PG(16:0/16:0); Phosphate; Pyrophosphate; Stearidonoyl-CoA; Water

References
PMID 16678169, PMID 21173190, PMID 22409430, PMID 16460752, PMID 24549054, PMID 7772607, PMID 14702039, PMID 17974005